One subsystem of phaeogem Ectocarpus sp2 MALE, a genome-scale metabolic model of Ectocarpus: 7 reactions and 24 genes.

reaction | equation | compartment | EC | gene rule | PMID
2-Phospho-D-glycerate hydro-lyase | 2-phospho-D-glycerate ⇌ phosphoenolpyruvate + H2O | cytosol | - | (Ecto_sp2_M_contig4162_10171_1) or (Ecto_sp2_M_contig1280_2048_1) | -
phosphoenolpyruvate carboxylase | phosphoenolpyruvate + hydrogencarbonate → phosphate + oxaloacetate | cytosol | - | Ecto_sp2_M_contig1619_3937_1 | -
(S)-malate:NAD+ oxidoreductase | (S)-malate + NAD+ ⇌ oxaloacetate + NADH + H+ | cytosol | - | (Ecto_sp2_M_contig5349_11898_1) or (Ecto_sp2_M_contig249_6922_1) or (Ecto_sp2_M_contig852_15530_1) or (Ecto_sp2_M_contig2484_6907_1) or (Ecto_sp2_M_contig930_16236_1) or (Ecto_sp2_M_contig2484_6907_1 and Ecto_sp2_M_contig930_16236_1) | -
5,10-Methylenetetrahydrofolate:glycine hydroxymethyltransferase | L-serine + a tetrahydrofolate ⇌ glycine + a 5,10-methylenetetrahydrofolate + H2O | cytosol | - | (Ecto_sp2_M_contig10318_265_1) or (Ecto_sp2_M_contig10318_266_1) or (Ecto_sp2_M_contig6184_13010_1) or (Ecto_sp2_M_contig4991_11374_1) or (Ecto_sp2_M_contig10318_266_1 and Ecto_sp2_M_contig10318_265_1) or (Ecto_sp2_M_contig10318_266_1 and Ecto_sp2_M_contig6184_13010_1 and Ecto_sp2_M_contig10318_265_1) | -
hydroxypyruvate reductase | D-glycerate + NAD(P)+ ⇌ hydroxypyruvate + NAD(P)H + H+ | cytosol | - | (Ecto_sp2_M_contig14161_2914_1) or (Ecto_sp2_M_contig12220_1666_1) | -
2-Phospho-D-glycerate 2,3-phosphomutase | 2-phospho-D-glycerate ⇌ 3-phospho-D-glycerate | cytosol | - | (Ecto_sp2_M_contig2214_6196_1 and Ecto_sp2_M_contig2587_7192_1 and Ecto_sp2_M_contig2214_6197_1) or (Ecto_sp2_M_contig2214_6197_1) or (Ecto_sp2_M_contig784_14840_1) or (Ecto_sp2_M_contig2537_7057_1) or (Ecto_sp2_M_contig784_14841_1) or (Ecto_sp2_M_contig8073_15074_1) or (Ecto_sp2_M_contig2214_6196_1) or (Ecto_sp2_M_contig784_14840_1 and Ecto_sp2_M_contig784_14841_1) or (Ecto_sp2_M_contig2587_7191_1) or (Ecto_sp2_M_contig5977_12744_1) or (Ecto_sp2_M_contig5495_12097_1) or (Ecto_sp2_M_contig2214_6196_1 and Ecto_sp2_M_contig2214_6197_1) or (Ecto_sp2_M_contig2587_7192_1) | -
formaldehyde thf binding | formaldehyde + a tetrahydrofolate → a 5,10-methylenetetrahydrofolate + H2O | cytosol | - | - | -

Genes: Ecto_sp2_M_contig4162_10171_1, Ecto_sp2_M_contig1280_2048_1, Ecto_sp2_M_contig10318_265_1, Ecto_sp2_M_contig10318_266_1, Ecto_sp2_M_contig6184_13010_1, Ecto_sp2_M_contig4991_11374_1, Ecto_sp2_M_contig14161_2914_1, Ecto_sp2_M_contig12220_1666_1, Ecto_sp2_M_contig5349_11898_1, Ecto_sp2_M_contig249_6922_1, Ecto_sp2_M_contig852_15530_1, Ecto_sp2_M_contig2484_6907_1, Ecto_sp2_M_contig930_16236_1, Ecto_sp2_M_contig1619_3937_1, Ecto_sp2_M_contig2214_6196_1, Ecto_sp2_M_contig2587_7192_1, Ecto_sp2_M_contig2214_6197_1, Ecto_sp2_M_contig784_14840_1, Ecto_sp2_M_contig2537_7057_1, Ecto_sp2_M_contig784_14841_1, Ecto_sp2_M_contig8073_15074_1, Ecto_sp2_M_contig2587_7191_1, Ecto_sp2_M_contig5977_12744_1, Ecto_sp2_M_contig5495_12097_1

Subsystem: formaldehyde assimilation I (serine pathway)